Sulfur metabolism in Cyanothece sp. (strain PCC 8801)
Subsystem of Path2Models BMID000000141650, a genome-scale metabolic model of Cyanothece sp. (strain PCC 8801). It holds 11 reactions and 19 genes.
The model assigns no subsystems; reactions are grouped by the KEGG pathway of their KEGG reaction, so a group may be only a fragment of its pathway. Arrows are two-way because the pipeline did not curate directions.

1. O3-acetyl-L-serine:hydrogen-sulfide 2-amino-2-carboxyethyltransferase (MNXR30965_i), EC 2.5.1.47, 2.5.1.49, 2.5.1.65, 4.2.99.8
   acetate + L-cysteine zwitterion <=> O-acetyl-L-serine zwitterion + hydrogen sulfide  (intracellular)
   Genes: PCC8801_0433 or PCC8801_2094 or MetaCyc_GHLK_437_MONOMER or MetaCyc_GHLK_2110_MONOMER
   KEGG R00897

2. acetyl-CoA:L-serine O-acetyltransferase (MNXR4808_i), EC 2.3.1.30
   CoA + O-acetyl-L-serine zwitterion <=> acetyl-CoA(4-) + L-serine  (intracellular)
   Genes: PCC8801_1135 or PCC8801_1779 or PCC8801_4294 or MetaCyc_GHLK_1144_MONOMER or MetaCyc_GHLK_1792_MONOMER
   KEGG R00586

3. Hydrogen-sulfide:ferredoxin oxidoreductase (MNXR56739_i), EC 1.8.7.1
   8 H(+) + 3 reduced ferredoxin + HSO(3)(-) <=> 3 oxidized ferredoxin + 3 H2O + hydrogen sulfide  (intracellular)
   Genes: PCC8801_1640 or MetaCyc_GHLK_1651_MONOMER
   KEGG R00859

4. hydrogen-sulfide:NADP+ oxidoreductase (MNXR32737_i), EC 1.8.1.2, 1.8.2.2
   3 H2O + 3 NADP(+) + hydrogen sulfide <=> 3 H(+) + 3 NADPH + HSO(3)(-)  (intracellular)
   Genes: PCC8801_1640 or MetaCyc_GHLK_1651_MONOMER
   KEGG R00858

5. adenosine 3',5'-bisphosphate,sulfite:oxidized-thioredoxin oxidoreductase (3'-phosphoadenosine-5'-phosphosulfate -forming) (MNXR4102_i), EC 1.8.4.8
   H(+) + thioredoxin disulfide + adenosine 3',5'-bisphosphate + HSO(3)(-) <=> thioredoxin + 3'-phosphoadenosine-5'-phosphosulfate  (intracellular)
   Genes: PCC8801_0262 or MetaCyc_GHLK_263_MONOMER or MetaCyc_GHLK_1651_MONOMER
   KEGG R02021

6. ATP:adenylylsulfate 3'-phosphotransferase (MNXR513_i), EC 2.7.1.25
   H(+) + 3'-phosphoadenosine-5'-phosphosulfate + ADP <=> adenosine 5'-phosphosulfate + ATP  (intracellular)
   Genes: PCC8801_3998 or PCC8801_2491 or PCC8801_3674 or MetaCyc_GHLK_4048_MONOMER
   KEGG R00509

7. ATP:sulfate adenylyltransferase (MNXR4764_i), EC 2.7.7.4
   H(+) + ATP + sulfate <=> diphosphate(3-) + adenosine 5'-phosphosulfate  (intracellular)
   Genes: PCC8801_0556 or MetaCyc_GHLK_560_MONOMER
   KEGG R00529

8. 3'-Phospho-5'-adenylyl sulfate 3'-phosphohydrolase (MNXR966_i), EC 3.1.3.7
   H2O + 3'-phosphoadenosine-5'-phosphosulfate <=> adenosine 5'-phosphosulfate + phosphate  (intracellular)
   Genes: PCC8801_2491 or PCC8801_3674 or PCC8801_3998
   KEGG R00508

9. ADP:sulfate adenylyltransferase (MNXR4859_i), EC 2.7.7.5
   H(+) + sulfate + ADP <=> adenosine 5'-phosphosulfate + phosphate  (intracellular)
   Genes: PCC8801_0556
   KEGG R00530

10. Adenylylsulfate sulfohydrolase (MNXR5457_i), EC 3.6.2.1
   H2O + adenosine 5'-phosphosulfate <=> 2 H(+) + AMP + sulfate  (intracellular)
   Genes: PCC8801_0556
   KEGG R00531

11. hydrogen-sulfide:acceptor oxidoreductase (MNXR56720_i), EC 1.8.99.1
   3 H2O + hydrogen sulfide + an oxidized electron acceptor <=> 6 H(+) + AH2 + HSO(3)(-)  (intracellular)
   Genes: PCC8801_1640 or MetaCyc_GHLK_1651_MONOMER
   KEGG R00861